One subsystem of Listeria_monocytogenes_SLCC_2540 (opencobra/cobratoolbox), a genome-scale metabolic model of Listeria monocytogenes: 11 reactions and 6 genes.

reaction | equation | compartment | EC | gene rule | PMID
dCMP deaminase | H2O + H+ + dCMP ⇌ Ammonium + dUMP | cytosol | 3.5.4.12 | 879089.6.peg.1564 | -
5'-nucleotidase (dUMP) | H2O + dUMP → phosphate + Deoxyuridine | cytosol | 3.1.3.5, 3.1.3.89 | 879089.6.peg.139 or 879089.6.peg.319 | -
dUTP diphosphatase | H2O + dUTP → H+ + Diphosphate + dUMP | cytosol | 3.6.1.-, 3.6.1.23, 3.6.1.9 | 879089.6.peg.1774 | -
5'-nucleotidase (UMP) | H2O + UMP → phosphate + Uridine | cytosol | 3.1.3.5 | 879089.6.peg.139 or 879089.6.peg.319 | -
pyrimidine-nucleoside phosphorylase (uracil) | phosphate + Uridine ⇌ uracil + alpha-D-Ribose 1-phosphate | cytosol | 2.4.2.2, 2.4.2.3 | 879089.6.peg.2068 | -
pyrimidine nucleoside phosphorylase cytosine | cytosine + alpha-D-Ribose 1-phosphate ⇌ phosphate + Cytidine | cytosol | - | 879089.6.peg.2068 | -
cytidine deaminase | H2O + H+ + Cytidine → Ammonium + Uridine | cytosol | 3.5.4.5 | 879089.6.peg.1543 | -
5'-nucleotidase (dCMP) | H2O + dCMP → phosphate + Deoxycytidine | cytosol | 3.1.3.5, 3.1.3.89 | 879089.6.peg.139 or 879089.6.peg.319 | -
deoxycytidine deaminase | H2O + H+ + Deoxycytidine → Ammonium + Deoxyuridine | cytosol | 3.5.4.5 | 879089.6.peg.1543 | -
5'-nucleotidase (CMP) | H2O + CMP → phosphate + Cytidine | cytosol | 3.1.3.5, 3.1.3.91 | 879089.6.peg.139 or 879089.6.peg.319 | -
5'-nucleotidase (dTMP) | H2O + dTMP → phosphate + Thymidine | cytosol | 3.1.3.35, 3.1.3.5, 3.1.3.89 | 879089.6.peg.139 or 879089.6.peg.319 | -

Genes: 879089.6.peg.1543, 879089.6.peg.1564, 879089.6.peg.1774, 879089.6.peg.139, 879089.6.peg.319, 879089.6.peg.2068

Subsystem: Pyrimidine catabolism